Path2Models BMID000000140657: Butirosin and neomycin biosynthesis
Organism: Aeromonas veronii (strain B565)
3 reactions and 4 genes.
The model assigns no subsystems; reactions are grouped by the KEGG pathway of their KEGG reaction, so a group may be only a fragment of its pathway. Arrows are two-way because the pipeline did not curate directions.

1. ATP:D-glucose 6-phosphotransferase, EC 2.7.1.1, 2.7.1.2
   H(+) + beta-D-glucose 6-phosphate(2-) + ADP <-> ATP + D-glucopyranose  (intracellular)
   Genes: B565_1092

2. FMNH2:NAD+ oxidoreductase, EC 1.5.1.-, 1.5.1.29, 1.5.1.39, 1.5.1.41, 1.5.1.42
   2 H(+) + NADH(2-) + flavin mononucleotide <-> FMNH2 + NAD(+)  (intracellular)
   Genes: B565_3964

3. FMNH2:NADP+ oxidoreductase, EC 1.5.1.-, 1.5.1.29, 1.5.1.38, 1.5.1.39
   2 H(+) + flavin mononucleotide + NADPH <-> FMNH2 + NADP(+)  (intracellular)
   Genes: B565_3964 or MetaCyc_GHKF_2396_MONOMER or MetaCyc_GHKF_4101_MONOMER